Pentose and glucuronate interconversions in Streptomyces coelicolor A3(2)
Subsystem of model (kaist-sbml/gem), a genome-scale metabolic model of Streptomyces coelicolor A3(2). It holds 71 reactions and 81 genes.

reaction | equation | compartment | EC | gene rule | PMID
5-dehydro-D-gluconate reductase | Nicotinamide adenine dinucleotide phosphate - reduced + H+ + 5-Dehydro-D-gluconate ⇌ D-Gluconate + Nicotinamide adenine dinucleotide phosphate | cytoplasm | 1.1.1, 1.1.1.69 | SCO1681 | -
6-phospho-beta-glucosidase | Salicin 6-phosphate + H2O → 2-(Hydroxymethyl)phenol + D-Glucose 6-phosphate | cytoplasm | 3.2.1.86 | SCO2661 or SCO6670 | -
alpha,alpha-trehalose-phosphate synthase (UDP-forming) | UDPglucose + D-Glucose 6-phosphate → UDP + alpha,alpha'-Trehalose 6-phosphate + H+ | cytoplasm | 2.4.1.15 | SCO4290 | -
trehalose-phosphatase | H2O + alpha,alpha'-Trehalose 6-phosphate → Phosphate + Trehalose | cytoplasm | 3.1.3.12 | SCO4288 | -
maltose trehalose isomerase | Trehalose ⇌ Maltose | cytoplasm | 5.4.99.16 | SCO5442 or SCO7334 | -
Amylomaltase (maltotriose) | Maltose + Maltotriose → Maltotetraose + D-Glucose | cytoplasm | 2.4.1.25 | SCO2649 | -
D-glucose O-acetyltransferase | D-Glucose + Acetyl-CoA ⇌ 6-Acetyl-D-glucose + Coenzyme A | cytoplasm | 2.3.1.79 | SCO7519 | -
xylose isomerase | D-Glucose ⇌ D-Fructose | cytoplasm | 5.3.1.5 | SCO1169 | -
hexokinase (D-fructose:ATP) | ATP + D-Fructose → ADP + D-Fructose 6-phosphate + H+ | cytoplasm | 2.7.1.1, 2.7.1.4 | SCO1957 | -
mannose-6-phosphate isomerase | D-Mannose 6-phosphate ⇌ D-Fructose 6-phosphate | cytoplasm | 5.3.1.8 | SCO3025 | -
Amylomaltase (maltotetraose) | Maltose + Maltotetraose → Maltopentaose + D-Glucose | cytoplasm | 2.4.1.25 | SCO2649 | -
Amylomaltase (maltopentaose) | Maltose + Maltopentaose → D-Glucose + Maltohexaose | cytoplasm | 2.4.1.25 | SCO2649 | -
Amylomaltase (maltohexaose) | Maltohexaose + Maltose → Maltoheptaose + D-Glucose | cytoplasm | 2.4.1.25 | SCO2649 | -
Maltodextrin glucosidase (maltoheptaose) | Maltoheptaose + H2O → D-Glucose + Maltohexaose | cytoplasm | 3.2.1.20 | SCO1394 or SCO2228 or SCO3780 or SCO7010 | -
Maltodextrin glucosidase (maltohexaose) | Maltohexaose + H2O → Maltopentaose + D-Glucose | cytoplasm | 3.2.1.20 | SCO1394 or SCO2228 or SCO3780 or SCO7010 | -
Maltodextrin glucosidase (maltopentaose) | H2O + Maltopentaose → D-Glucose + Maltotetraose | cytoplasm | 3.2.1.20, 3.2.1.74 | SCO1394 or SCO2228 or SCO3780 or SCO7010 | -
Maltodextrin glucosidase (maltotetraose) | Maltotetraose + H2O → D-Glucose + Maltotriose | cytoplasm | - | SCO1394 or SCO2228 or SCO3780 or SCO7010 | -
Maltodextrin glucosidase (maltotriose) | Maltotriose + H2O → Maltose + D-Glucose | cytoplasm | 3.2.1.20 | SCO1394 or SCO2228 or SCO3780 or SCO7010 | -
alpha-glucosidase | Maltose + H2O → 2 D-Glucose | cytoplasm | 3.2.1.20 | SCO1394 or SCO2228 or SCO3780 or SCO7010 | -
maltose O-acetyltransferase | Maltose + Acetyl-CoA ⇌ Acetyl-maltose + Coenzyme A | cytoplasm | 2.3.1.79 | SCO7519 | -
Maltodextrin phosphorylase (maltopentaose) | Phosphate + Maltopentaose ⇌ Maltotetraose + D-Glucose 1-phosphate | cytoplasm | 2.4.1.1 | SCO5444 | -
Maltodextrin phosphorylase (maltohexaose) | Phosphate + Maltohexaose ⇌ D-Glucose 1-phosphate + Maltopentaose | cytoplasm | 2.4.1.1 | SCO5444 | -
Maltodextrin phosphorylase (maltoheptaose) | Maltoheptaose + Phosphate ⇌ D-Glucose 1-phosphate + Maltohexaose | cytoplasm | 2.4.1.1 | SCO5444 | -
UTP-glucose-1-phosphate uridylyltransferase (irreversible) | H+ + D-Glucose 1-phosphate + UTP → UDPglucose + Diphosphate | cytoplasm | 2.7.7.64, 2.7.7.9 | SCO3182 | -
UDPglucose 6-dehydrogenase | 2 Nicotinamide adenine dinucleotide + H2O + UDPglucose → UDP-D-glucuronate + 3 H+ + 2 Nicotinamide adenine dinucleotide - reduced | cytoplasm | 1.1.1.22 | SCO3052 | -
alpha-amylase | 1,4-alpha-D-glucan → Maltohexaose | extracellular | - | SCO2226 | -
Maltodextrin glucosidase (maltohexaose) | Maltohexaose + H2O → Maltopentaose + D-Glucose | extracellular | - | SCO7019 or SCO7020 | -
Maltodextrin glucosidase (maltopentaose) | Maltopentaose + H2O → Maltotetraose + D-Glucose | extracellular | - | SCO7019 or SCO7020 | -
Maltodextrin glucosidase (maltotetraose) | H2O + Maltotetraose → D-Glucose + Maltotriose | extracellular | - | SCO7019 or SCO7020 | -
Maltodextrin glucosidase (maltotriose) | H2O + Maltotriose → D-Glucose + Maltose | extracellular | 3.2.1.20 | SCO7019 or SCO7020 | -
acetyl-CoA synthase (propionate) | Coenzyme A + ATP + Propionate (n-C3:0) → Propanoyl-CoA + AMP + Diphosphate | cytoplasm | 6.2.1.17 | SCO3563 | -
allantoate amidohydrolase | Allantoate + 2 H2O + 2 H+ → CO2 + 2 Ammonium + (-)-Ureidoglycolate | cytoplasm | 3.5.3.9 | SCO3072 | -
L-arabinose isomerase | L-Arabinose ⇌ L-Ribulose | cytoplasm | 5.3.1.4, 5.3.1.5 | - | -
L-ribulokinase (L-ribulose) | ATP + L-Ribulose → ADP + L-Ribulose 5-phosphate + H+ | cytoplasm | 2.7.1.16 | - | -
L-ribulose-phosphate 4-epimerase | L-Ribulose 5-phosphate ⇌ D-Xylulose 5-phosphate | cytoplasm | 5.1.3.4 | - | -
b-glucosidase (cellobiose) | Cellobiose + H2O → 2 D-Glucose | cytoplasm | - | SCO0293 or SCO0458 or SCO1059 or SCO2531 or SCO2798 or SCO5685 or SCO6597 or SCO6604 or SCO7031 or SCO7558 | -
D-arabinitol 4-dehydrogenase (NAD) | Nicotinamide adenine dinucleotide + D-Arabinitol → Nicotinamide adenine dinucleotide - reduced + D-Xylulose + H+ | cytoplasm | - | - | -
xylose isomerase | D-Xylose ⇌ D-Xylulose | cytoplasm | 5.3.1.5 | SCO1169 | -
xylulokinase | ATP + D-Xylulose → ADP + D-Xylulose 5-phosphate + H+ | cytoplasm | 2.7.1.17 | SCO1170 or SCO2462 | -
diacetylchitobiose hydrolase | N,N'-diacetylchitobiose + H2O → 2 N-Acetyl-D-glucosamine | cytoplasm | - | SCO2758 or SCO2786 or SCO2943 or SCO4860 | -
5-dehydro-4-deoxyglucarate dehydratase | 5-Dehydro-4-deoxy-D-glucarate + H+ → 2,5-Dioxopentanoate + H2O + CO2 | cytoplasm | - | SCO1895 or SCO2543 | -
deoxyribose-phosphate aldolase | 2-Deoxy-D-ribose 5-phosphate → Glyceraldehyde 3-phosphate + Acetaldehyde | cytoplasm | 4.1.2.4 | SCO4914 | -
Tagatose-bisphosphate aldolase | D-Tagatose 1,6-biphosphate ⇌ Dihydroxyacetone phosphate + Glyceraldehyde 3-phosphate | cytoplasm | 4.1.2.40 | SCO5848 and SCO5852 | -
D(-)-tartrate dehydratase | D-tartrate → Oxaloacetate + H2O | cytoplasm | 4.2.1.81 | SCO5044 | -
epimelibiose galactohydrolase | Epimelibiose + H2O → D-Mannose + D-Galactose | cytoplasm | 3.2.1.22 | SCO0274 or SCO0541 | -
Formyl-CoA Transferase | Oxalate + Formyl-CoA ⇌ Formate + Oxalyl-CoA | cytoplasm | 2.8.3.16 | SCO6583 | -
fructose-1-phosphate kinase | ATP + D-Fructose 1-phosphate → D-Fructose 1,6-bisphosphate + ADP + H+ | cytoplasm | 2.7.1.56 | SCO3197 | -
1-alpha-D-Galactosyl-myo-inositol galactohydrolase | 1-alpha-D-Galactosyl-myo-inositol + H2O → myo-Inositol + D-Galactose | cytoplasm | 3.2.1.22 | SCO0274 or SCO0541 | -
a-galactosidase (melibiose) | Melibiose + H2O → D-Galactose + D-Glucose | cytoplasm | 3.2.1.22 | SCO0274 or SCO0541 | -
Glycolate oxidase | Glycolate + Menaquinone 9 → Menaquinol 9 + Glyoxylate | cytoplasm | - | SCO2925 | -
L-idonate 5-dehydrogenase | 5-Dehydro-D-gluconate + Nicotinamide adenine dinucleotide - reduced + H+ ⇌ Nicotinamide adenine dinucleotide + L-Idonate | cytoplasm | 1.1.1.264, 1.1.1.366 | SCO1682 | -
L-idonate 5-dehydrogenase (NADP) | Nicotinamide adenine dinucleotide phosphate - reduced + H+ + 5-Dehydro-D-gluconate → Nicotinamide adenine dinucleotide phosphate + L-Idonate | cytoplasm | 1.1.1.264 | SCO1682 | -
b-galactosidase | Lactose + H2O → D-Galactose + D-Glucose | cytoplasm | 3.2.1.108, 3.2.1.23 | SCO0766 or SCO3479 or SCO5689 or SCO6347 or SCO6457 or SCO7407 | -
Lyxose isomerase | L-Lyxose → L-Xylulose | cytoplasm | 5.3.1.- | SCO0812 | -
L-xylulokinase | ATP + L-Xylulose → ADP + L-Xylulose 5-phosphate + H+ | cytoplasm | 2.7.1.53 | - | -
L-xylulose 5-phosphate 3-epimerase | L-Xylulose 5-phosphate → L-Ribulose 5-phosphate | cytoplasm | 5.-.-.-, 5.1.3.22 | - | -
Maltodextrin glucosidase (maltoheptaose) | H2O + Maltoheptaose → D-Glucose + Maltohexaose | extracellular | - | SCO7019 or SCO7020 | -
mannitol 2-dehydrogenase | Nicotinamide adenine dinucleotide + D-Mannitol → Nicotinamide adenine dinucleotide - reduced + D-Fructose + H+ | cytoplasm | - | - | -
3-oxo-5,6-dehydrosuberyl-CoA thiolase | Coenzyme A + 3-oxo-5,6-dehydrosuberyl-CoA → Acetyl-CoA + 2,3-dehydroadipyl-CoA | cytoplasm | 2.3.1.223 | SCO5144 and (SCO6701 or SCO6967 or SCO3079 or SCO6731) | -
2,3-dehydroadipyl-CoA hydratase | 2,3-dehydroadipyl-CoA + H2O ⇌ (3S)-3-Hydroxyadipyl-CoA | cytoplasm | 4.2.1.17 | SCO6732 or SCO4384 | -
3-hydroxyadipyl-CoA dehydrogenase (NAD+) | Nicotinamide adenine dinucleotide + (3S)-3-Hydroxyadipyl-CoA ⇌ Nicotinamide adenine dinucleotide - reduced + 3-Oxoadipyl-CoA + H+ | cytoplasm | 1.1.1.157, 1.1.1.35 | SCO1591 or SCO3834 or SCO5385 | -
ring 1,2-phenylacetyl-CoA epoxidase (NADPH) | Nicotinamide adenine dinucleotide phosphate - reduced + O2 + H+ + Phenylacetyl-CoA → Nicotinamide adenine dinucleotide phosphate + H2O + Ring 1,2-epoxyphenylacetyl-CoA | cytoplasm | - | SCO7471 and SCO7472 and SCO7473 and SCO7474 and SCO7475 | -
ring 1,2-epoxyphenylacetyl-CoA isomerase (oxepin-CoA forming) | Ring 1,2-epoxyphenylacetyl-CoA ⇌ 2-oxepin-2(3H)-ylideneacetyl-CoA | cytoplasm | - | SCO5144 | -
phenylacetyl-CoA thioesterase | Phenylacetyl-CoA + H2O → Phenylacetic acid + Coenzyme A + H+ | cytoplasm | - | SCO7470 | -
Phosphofructokinase | D-Tagatose 6-phosphate + ATP → ADP + D-Tagatose 1,6-biphosphate + H+ | cytoplasm | 2.7.1.11, 2.7.1.144, 2.7.1.56 | SCO5426 or SCO2119 or SCO1214 | -
phosphopentomutase | alpha-D-Ribose 1-phosphate ⇌ alpha-D-Ribose 5-phosphate | cytoplasm | 5.4.2, 5.4.2.2, 5.4.2.7 | SCO7443 | -
raffinose galactohydrolase | Raffinose + H2O → Sucrose + D-Galactose | cytoplasm | 3.2.1, 3.2.1.22 | SCO0274 or SCO0541 | -
sucrose hydrolyzing enzyme | Sucrose + H2O → D-Glucose + D-Fructose | cytoplasm | 2.4.1.10, 2.4.1.4, 2.4.1.9 | SCO1394 or SCO2228 or SCO3780 or SCO7010 | -
ribokinase | ATP + D-Ribose → alpha-D-Ribose 5-phosphate + ADP + H+ | cytoplasm | 2.7.1.15 | SCO2748 | -
D-sorbitol oxidase | D-Sorbitol + O2 → D-Fructose + Hydrogen peroxide | cytoplasm | - | SCO6147 | -
xylitol oxidase | Xylitol + O2 → D-Xylulose + Hydrogen peroxide | cytoplasm | - | SCO6147 | -